One subsystem of Generated by homology with MetaCyc database (JunGeng/Microbiota-D3), a genome-scale metabolic model of Amedibacillus dolichus DSM 3991: 7 reactions and 8 genes.

reaction | equation | compartment | EC | gene rule | PMID
fructose-bisphosphate aldolase;fructose-1,6-bisphosphate aldolase;D-fructose-1,6-bisphosphate D-glyceraldehyde-3-phosphate-lyase (glycerone-phosphate-forming);fructose bisphosphate aldolase;D-fructose 1,6-bisphosphate aldolase | beta-D-fructose 1,6-bisphosphate ⇌ glycerone phosphate + D-glyceraldehyde 3-phosphate | system | 4.1.2.13 | fba | -
triose phosphate isomerase;D-glyceraldehyde-3-phosphate aldose-ketose-isomerase;triosephosphate isomerase;triose-phosphate isomerase | D-glyceraldehyde 3-phosphate ⇌ glycerone phosphate | system | 5.3.1.1 | tpiA | -
2,3-bisphosphoglycerate-independent phosphoglycerate mutase;2,3-bisphosphoglycerate-dependent phosphoglycerate mutase;cofactor-independent phosphoglycerate mutase | 2-phospho-D-glycerate ⇌ 3-phospho-D-glycerate | system | 5.4.2.12 | EUBDOL_RS02520 or gpmI | -
enolase;phosphoglycerate enolase;phosphopyruvate hydratase | 2-phospho-D-glycerate ⇌ phosphoenolpyruvate + H2O | system | 4.2.1.11 | eno | -
pyruvate kinase | ADP + phosphoenolpyruvate + H+ → ATP + pyruvate | system | 2.7.1.40 | pyk | -
pyruvate synthase;pyruvate:ferredoxin oxidoreductase;pyruvate ferredoxin oxidoreductase;pyruvate-ferredoxin oxidoreductase | CoA + 2 Oxidized-ferredoxins + pyruvate ⇌ acetyl-CoA + CO2 + H+ + 2 Reduced-ferredoxins | system | 1.2.7.1 | nifJ | -
phosphohexose isomerase;phosphoglucose isomerase;glucose-6-phosphate isomerase;Glucose-6-phosphate isomerase;glucose 6-phosphate isomerase | D-glucose-6-phosphate ⇌ beta-D-fructofuranose 6-phosphate | system | 5.3.1.9 | EUBDOL_RS07245 | -

Subsystem: gluconeogenesis II (Methanobacterium thermoautotrophicum)